Lactobacillus crispatus strain UMNLC13 (Tjmoutinho/Lactobacillus): Transport
Organism: Lactobacillus crispatus
94 reactions and 66 genes.
The model file names no subsystems; reactions are grouped by the subsystem or pathway that their identifiers have in BiGG, VMH, KEGG or MetaCyc, so a group may be only a fragment of its pathway.

1. hydrogenase (ubiquinone-8: 2 protons), EC 1.18.99.1
   2 H+ [cytosol] + H2 [cytosol] + Ubiquinone-8 [cytosol] → 2 H+ [extracellular] + Ubiquinol-8 [cytosol]
   Genes: 47770__SBML_DOTMSBML_DOT__peg_._833

2. L-methionine R-oxide transport via ABC system
   H2O [cytosol] + ATP [cytosol] + L-methionine R-oxide [extracellular] → ADP [cytosol] + Phosphate [cytosol] + H+ [cytosol] + L-methionine R-oxide [cytosol]
   Genes: (47770__SBML_DOTMSBML_DOT__peg_._909 or 47770__SBML_DOTMSBML_DOT__peg_._965) and 47770__SBML_DOTMSBML_DOT__peg_._963

3. Lead (Pb+2) ABC transporter
   H2O [cytosol] + ATP [cytosol] + Pb [cytosol] → ADP [cytosol] + Phosphate [cytosol] + H+ [cytosol] + Pb [extracellular]
   Genes: 47770__SBML_DOTMSBML_DOT__peg_._1107 or 47770__SBML_DOTMSBML_DOT__peg_._1141 or 47770__SBML_DOTMSBML_DOT__peg_._463

4. glycine transport in/out via proton symport, EC 2.A.3.1.-
   Glycine [extracellular] + H+ [extracellular] ⇌ Glycine [cytosol] + H+ [cytosol]
   Genes: 47770__SBML_DOTMSBML_DOT__peg_._157 or 47770__SBML_DOTMSBML_DOT__peg_._300 or 47770__SBML_DOTMSBML_DOT__peg_._301

5. oligopeptide-transporting ATPase, EC 3.6.3.23, 3.A.1.5.-
   H2O [cytosol] + ATP [cytosol] + L-alanylglycine [extracellular] → ADP [cytosol] + Phosphate [cytosol] + H+ [cytosol] + L-alanylglycine [cytosol]
   Genes: (47770__SBML_DOTMSBML_DOT__peg_._1169 or 47770__SBML_DOTMSBML_DOT__peg_._758) or (47770__SBML_DOTMSBML_DOT__peg_._1167 or 47770__SBML_DOTMSBML_DOT__peg_._756) or (47770__SBML_DOTMSBML_DOT__peg_._1168 or 47770__SBML_DOTMSBML_DOT__peg_._759) or (47770__SBML_DOTMSBML_DOT__peg_._1164 or 47770__SBML_DOTMSBML_DOT__peg_._1760 or 47770__SBML_DOTMSBML_DOT__peg_._642 or 47770__SBML_DOTMSBML_DOT__peg_._691 or 47770__SBML_DOTMSBML_DOT__peg_._692 or 47770__SBML_DOTMSBML_DOT__peg_._728 or 47770__SBML_DOTMSBML_DOT__peg_._754 or 47770__SBML_DOTMSBML_DOT__peg_._755 or 47770__SBML_DOTMSBML_DOT__peg_._913)

6. Dipeptide transport via ABC system (ala-thr), EC 3.A.1.5.-
   H2O [cytosol] + ATP [cytosol] + ala-L-Thr-L [extracellular] → ADP [cytosol] + Phosphate [cytosol] + H+ [cytosol] + ala-L-Thr-L [cytosol]
   Genes: (47770__SBML_DOTMSBML_DOT__peg_._1169 or 47770__SBML_DOTMSBML_DOT__peg_._758) or (47770__SBML_DOTMSBML_DOT__peg_._1167 or 47770__SBML_DOTMSBML_DOT__peg_._756) or (47770__SBML_DOTMSBML_DOT__peg_._1168 or 47770__SBML_DOTMSBML_DOT__peg_._759) or (47770__SBML_DOTMSBML_DOT__peg_._1164 or 47770__SBML_DOTMSBML_DOT__peg_._1760 or 47770__SBML_DOTMSBML_DOT__peg_._642 or 47770__SBML_DOTMSBML_DOT__peg_._691 or 47770__SBML_DOTMSBML_DOT__peg_._692 or 47770__SBML_DOTMSBML_DOT__peg_._728 or 47770__SBML_DOTMSBML_DOT__peg_._754 or 47770__SBML_DOTMSBML_DOT__peg_._755 or 47770__SBML_DOTMSBML_DOT__peg_._913)

7. Dipeptide transport via ABC system (ala-glu), EC 3.A.1.5.-
   H2O [cytosol] + ATP [cytosol] + ala-L-glu-L [extracellular] → ADP [cytosol] + Phosphate [cytosol] + H+ [cytosol] + ala-L-glu-L [cytosol]
   Genes: (47770__SBML_DOTMSBML_DOT__peg_._1169 or 47770__SBML_DOTMSBML_DOT__peg_._758) or (47770__SBML_DOTMSBML_DOT__peg_._1167 or 47770__SBML_DOTMSBML_DOT__peg_._756) or (47770__SBML_DOTMSBML_DOT__peg_._1168 or 47770__SBML_DOTMSBML_DOT__peg_._759) or (47770__SBML_DOTMSBML_DOT__peg_._1164 or 47770__SBML_DOTMSBML_DOT__peg_._1760 or 47770__SBML_DOTMSBML_DOT__peg_._642 or 47770__SBML_DOTMSBML_DOT__peg_._691 or 47770__SBML_DOTMSBML_DOT__peg_._692 or 47770__SBML_DOTMSBML_DOT__peg_._728 or 47770__SBML_DOTMSBML_DOT__peg_._754 or 47770__SBML_DOTMSBML_DOT__peg_._755 or 47770__SBML_DOTMSBML_DOT__peg_._913)

8. salicin transport via PEP:Pyr PTS
   Phosphoenolpyruvate [cytosol] + Salicin [extracellular] ⇌ Pyruvate [cytosol] + Salicin-6P [cytosol]
   Genes: 47770__SBML_DOTMSBML_DOT__peg_._1599 and 47770__SBML_DOTMSBML_DOT__peg_._333 and 47770__SBML_DOTMSBML_DOT__peg_._333 and 47770__SBML_DOTMSBML_DOT__peg_._333

9. D-glucosamine transport via PEP:Pyr PTS
   Phosphoenolpyruvate [cytosol] + GLUM [extracellular] ⇌ Pyruvate [cytosol] + D-Glucosamine phosphate [cytosol]
   Genes: 47770__SBML_DOTMSBML_DOT__peg_._1599

10. D-fructose transport via PEP:Pyr PTS
   Phosphoenolpyruvate [cytosol] + D-Fructose [extracellular] ⇌ Pyruvate [cytosol] + D-fructose-1-phosphate [cytosol]
   Genes: 47770__SBML_DOTMSBML_DOT__peg_._102 and 47770__SBML_DOTMSBML_DOT__peg_._102 and 47770__SBML_DOTMSBML_DOT__peg_._102 and 47770__SBML_DOTMSBML_DOT__peg_._1599

11. mannitol transport via PEP:Pyr PTS
   Phosphoenolpyruvate [cytosol] + D-Mannitol [extracellular] ⇌ Pyruvate [cytosol] + D-mannitol-1-phosphate [cytosol]
   Genes: 47770__SBML_DOTMSBML_DOT__peg_._1599 and 47770__SBML_DOTMSBML_DOT__peg_._161 and 47770__SBML_DOTMSBML_DOT__peg_._161 and 47770__SBML_DOTMSBML_DOT__peg_._162

12. maltose transport via PEP:Pyr PTS
   Phosphoenolpyruvate [cytosol] + Maltose [extracellular] ⇌ Pyruvate [cytosol] + maltose-6-phosphate [cytosol]
   Genes: 47770__SBML_DOTMSBML_DOT__peg_._1599

13. sucrose transport via PEP:Pyr PTS
   Phosphoenolpyruvate [cytosol] + Sucrose [extracellular] ⇌ Pyruvate [cytosol] + 6-Phosphosucrose [cytosol]
   Genes: 47770__SBML_DOTMSBML_DOT__peg_._1440 and 47770__SBML_DOTMSBML_DOT__peg_._1440 and 47770__SBML_DOTMSBML_DOT__peg_._1599

14. Galactitol transport via PEP:Pyr PTS
   Phosphoenolpyruvate [cytosol] + Dulcose [extracellular] ⇌ Pyruvate [cytosol] + Galactitol 1-phosphate [cytosol]
   Genes: 47770__SBML_DOTMSBML_DOT__peg_._1599

15. N-Acetyl-D-glucosamine transport via PEP:Pyr PTS
   Phosphoenolpyruvate [cytosol] + N-Acetyl-D-glucosamine [extracellular] ⇌ Pyruvate [cytosol] + N-Acetyl-D-glucosamine 6-phosphate [cytosol]
   Genes: 47770__SBML_DOTMSBML_DOT__peg_._1599

16. arbutin transport via PEP:Pyr PTS
   Phosphoenolpyruvate [cytosol] + Ursin [extracellular] ⇌ Pyruvate [cytosol] + Arbutin-6P [cytosol]
   Genes: 47770__SBML_DOTMSBML_DOT__peg_._1599 and 47770__SBML_DOTMSBML_DOT__peg_._333 and 47770__SBML_DOTMSBML_DOT__peg_._333 and 47770__SBML_DOTMSBML_DOT__peg_._333

17. D-sorbitol transport via PEP:Pyr PTS
   Phosphoenolpyruvate [cytosol] + Sorbitol [extracellular] ⇌ Pyruvate [cytosol] + Sorbitol 6-phosphate [cytosol]
   Genes: 47770__SBML_DOTMSBML_DOT__peg_._1599

18. D-mannose transport via PEP:Pyr PTS
   Phosphoenolpyruvate [cytosol] + D-Mannose [extracellular] ⇌ Pyruvate [cytosol] + D-mannose-6-phosphate [cytosol]
   Genes: 47770__SBML_DOTMSBML_DOT__peg_._1266 or ((47770__SBML_DOTMSBML_DOT__peg_._1267 or 47770__SBML_DOTMSBML_DOT__peg_._1346) and 47770__SBML_DOTMSBML_DOT__peg_._1268 and 47770__SBML_DOTMSBML_DOT__peg_._1268 and 47770__SBML_DOTMSBML_DOT__peg_._1599)

19. D-glucose transport via PEP:Pyr PTS
   D-Glucose [extracellular] + Phosphoenolpyruvate [cytosol] ⇌ Pyruvate [cytosol] + D-glucose-6-phosphate [cytosol]
   Genes: 47770__SBML_DOTMSBML_DOT__peg_._1599

20. trehalose transport via PEP:Pyr PTS
   Phosphoenolpyruvate [cytosol] + TRHL [extracellular] ⇌ Pyruvate [cytosol] + Trehalose 6-phosphate [cytosol]
   Genes: 47770__SBML_DOTMSBML_DOT__peg_._1599 and 47770__SBML_DOTMSBML_DOT__peg_._1821 and 47770__SBML_DOTMSBML_DOT__peg_._1821

21. cellobiose transport via PEP:Pyr PTS
   Phosphoenolpyruvate [cytosol] + CELB [extracellular] ⇌ Pyruvate [cytosol] + cellobiose 6-phoshate [cytosol]
   Genes: (47770__SBML_DOTMSBML_DOT__peg_._1270 or 47770__SBML_DOTMSBML_DOT__peg_._1271 or 47770__SBML_DOTMSBML_DOT__peg_._1417 or 47770__SBML_DOTMSBML_DOT__peg_._2045 or 47770__SBML_DOTMSBML_DOT__peg_._860 or 47770__SBML_DOTMSBML_DOT__peg_._874 or 47770__SBML_DOTMSBML_DOT__peg_._875) or 47770__SBML_DOTMSBML_DOT__peg_._33

22. Cadmium-translocating P-type ATPase, EC 3.6.3.3, 3.6.3.46, 3.A.3.-.-
   H2O [cytosol] + ATP [cytosol] + Cd2+ [cytosol] → ADP [cytosol] + Phosphate [cytosol] + H+ [cytosol] + Cd2+ [extracellular]
   Genes: 47770__SBML_DOTMSBML_DOT__peg_._1107 or 47770__SBML_DOTMSBML_DOT__peg_._1141 or 47770__SBML_DOTMSBML_DOT__peg_._463

23. ATP phosphohydrolase (glycerol-3-phosphate-importing), EC 3.6.3.20, 7.6.2.j
   H2O [cytosol] + ATP [cytosol] + Glycerol-3-phosphate [extracellular] → ADP [cytosol] + Phosphate [cytosol] + H+ [cytosol] + Glycerol-3-phosphate [cytosol]
   Genes: 47770__SBML_DOTMSBML_DOT__peg_._1779 or 47770__SBML_DOTMSBML_DOT__peg_._1781

24. H2Ot5
   H2O [cytosol] → H2O [extracellular]

25. oligopeptide-transporting ATPase, EC 3.6.3.23, 3.A.1.5.-
   H2O [cytosol] + ATP [cytosol] + Cys-Gly [extracellular] → ADP [cytosol] + Phosphate [cytosol] + H+ [cytosol] + Cys-Gly [cytosol]
   Genes: (47770__SBML_DOTMSBML_DOT__peg_._1169 or 47770__SBML_DOTMSBML_DOT__peg_._758) or (47770__SBML_DOTMSBML_DOT__peg_._1167 or 47770__SBML_DOTMSBML_DOT__peg_._756) or (47770__SBML_DOTMSBML_DOT__peg_._1168 or 47770__SBML_DOTMSBML_DOT__peg_._759) or (47770__SBML_DOTMSBML_DOT__peg_._1164 or 47770__SBML_DOTMSBML_DOT__peg_._1760 or 47770__SBML_DOTMSBML_DOT__peg_._642 or 47770__SBML_DOTMSBML_DOT__peg_._691 or 47770__SBML_DOTMSBML_DOT__peg_._692 or 47770__SBML_DOTMSBML_DOT__peg_._728 or 47770__SBML_DOTMSBML_DOT__peg_._754 or 47770__SBML_DOTMSBML_DOT__peg_._755 or 47770__SBML_DOTMSBML_DOT__peg_._913)

26. oligopeptide-transporting ATPase, EC 3.6.3.23, 3.A.1.5.-
   H2O [cytosol] + ATP [cytosol] + Gly-Met [extracellular] → ADP [cytosol] + Phosphate [cytosol] + H+ [cytosol] + Gly-Met [cytosol]
   Genes: (47770__SBML_DOTMSBML_DOT__peg_._1169 or 47770__SBML_DOTMSBML_DOT__peg_._758) or (47770__SBML_DOTMSBML_DOT__peg_._1167 or 47770__SBML_DOTMSBML_DOT__peg_._756) or (47770__SBML_DOTMSBML_DOT__peg_._1168 or 47770__SBML_DOTMSBML_DOT__peg_._759) or (47770__SBML_DOTMSBML_DOT__peg_._1164 or 47770__SBML_DOTMSBML_DOT__peg_._1760 or 47770__SBML_DOTMSBML_DOT__peg_._642 or 47770__SBML_DOTMSBML_DOT__peg_._691 or 47770__SBML_DOTMSBML_DOT__peg_._692 or 47770__SBML_DOTMSBML_DOT__peg_._728 or 47770__SBML_DOTMSBML_DOT__peg_._754 or 47770__SBML_DOTMSBML_DOT__peg_._755 or 47770__SBML_DOTMSBML_DOT__peg_._913)

27. phosphate-transporting ATPase, EC 3.6.3.27, 3.A.1.7.-, 7.3.2.1
   H2O [cytosol] + ATP [cytosol] + Phosphate [extracellular] ⇌ ADP [cytosol] + 2 Phosphate [cytosol] + H+ [cytosol]
   Genes: (47770__SBML_DOTMSBML_DOT__peg_._1474 or 47770__SBML_DOTMSBML_DOT__peg_._1475) and 47770__SBML_DOTMSBML_DOT__peg_._1476 and 47770__SBML_DOTMSBML_DOT__peg_._1477 and 47770__SBML_DOTMSBML_DOT__peg_._1478

28. nonpolar-amino-acid-transporting ATPase, EC 3.6.3.22
   H2O [cytosol] + ATP [cytosol] + L-Methionine [extracellular] → ADP [cytosol] + Phosphate [cytosol] + L-Methionine [cytosol] + H+ [cytosol]
   Genes: (47770__SBML_DOTMSBML_DOT__peg_._909 or 47770__SBML_DOTMSBML_DOT__peg_._965) and 47770__SBML_DOTMSBML_DOT__peg_._963

29. cytochrome oxidase bo3 (ubiquinol-8: 2.5 protons)
   0.5 O2 [cytosol] + 2.5 H+ [cytosol] + Ubiquinol-8 [cytosol] → H2O [cytosol] + 2.5 H+ [extracellular] + Ubiquinone-8 [cytosol]
   Genes: 47770__SBML_DOTMSBML_DOT__peg_._833 and 47770__SBML_DOTMSBML_DOT__peg_._834

30. zinc transport via ABC system, EC 3.A.1.15.-, 7.2.2.s
   H2O [cytosol] + ATP [cytosol] + Zn2+ [extracellular] → ADP [cytosol] + Phosphate [cytosol] + Zn2+ [cytosol] + H+ [cytosol]
   Genes: 47770__SBML_DOTMSBML_DOT__peg_._105

31. oligopeptide-transporting ATPase, EC 3.6.3.23, 3.A.1.5.-
   H2O [cytosol] + ATP [cytosol] + ala-L-asp-L [extracellular] → ADP [cytosol] + Phosphate [cytosol] + H+ [cytosol] + ala-L-asp-L [cytosol]
   Genes: (47770__SBML_DOTMSBML_DOT__peg_._1169 or 47770__SBML_DOTMSBML_DOT__peg_._758) or (47770__SBML_DOTMSBML_DOT__peg_._1167 or 47770__SBML_DOTMSBML_DOT__peg_._756) or (47770__SBML_DOTMSBML_DOT__peg_._1168 or 47770__SBML_DOTMSBML_DOT__peg_._759) or (47770__SBML_DOTMSBML_DOT__peg_._1164 or 47770__SBML_DOTMSBML_DOT__peg_._1760 or 47770__SBML_DOTMSBML_DOT__peg_._642 or 47770__SBML_DOTMSBML_DOT__peg_._691 or 47770__SBML_DOTMSBML_DOT__peg_._692 or 47770__SBML_DOTMSBML_DOT__peg_._728 or 47770__SBML_DOTMSBML_DOT__peg_._754 or 47770__SBML_DOTMSBML_DOT__peg_._755 or 47770__SBML_DOTMSBML_DOT__peg_._913)

32. Gly-Phe ABC transporters, EC 3.A.1.5.-
   H2O [cytosol] + ATP [cytosol] + Gly-Phe [extracellular] → ADP [cytosol] + Phosphate [cytosol] + H+ [cytosol] + Gly-Phe [cytosol]
   Genes: (47770__SBML_DOTMSBML_DOT__peg_._1169 or 47770__SBML_DOTMSBML_DOT__peg_._758) or (47770__SBML_DOTMSBML_DOT__peg_._1167 or 47770__SBML_DOTMSBML_DOT__peg_._756) or (47770__SBML_DOTMSBML_DOT__peg_._1168 or 47770__SBML_DOTMSBML_DOT__peg_._759) or (47770__SBML_DOTMSBML_DOT__peg_._1164 or 47770__SBML_DOTMSBML_DOT__peg_._1760 or 47770__SBML_DOTMSBML_DOT__peg_._642 or 47770__SBML_DOTMSBML_DOT__peg_._691 or 47770__SBML_DOTMSBML_DOT__peg_._692 or 47770__SBML_DOTMSBML_DOT__peg_._728 or 47770__SBML_DOTMSBML_DOT__peg_._754 or 47770__SBML_DOTMSBML_DOT__peg_._755 or 47770__SBML_DOTMSBML_DOT__peg_._913)

33. D-serine transport via proton symport, EC 2.A.3.1.-
   H+ [extracellular] + D-Serine [extracellular] ⇌ H+ [cytosol] + D-Serine [cytosol]
   Genes: 47770__SBML_DOTMSBML_DOT__peg_._157 or 47770__SBML_DOTMSBML_DOT__peg_._300 or 47770__SBML_DOTMSBML_DOT__peg_._301

34. SERt2, EC 2.A.42.-.-
   L-Serine [extracellular] + H+ [extracellular] ⇌ L-Serine [cytosol] + H+ [cytosol]
   Genes: 47770__SBML_DOTMSBML_DOT__peg_._157 or 47770__SBML_DOTMSBML_DOT__peg_._300 or 47770__SBML_DOTMSBML_DOT__peg_._301

35. D-methionine transport via ABC system, EC 7.4.2.j
   H2O [cytosol] + ATP [cytosol] + D-Methionine [extracellular] → ADP [cytosol] + Phosphate [cytosol] + H+ [cytosol] + D-Methionine [cytosol]
   Genes: (47770__SBML_DOTMSBML_DOT__peg_._909 or 47770__SBML_DOTMSBML_DOT__peg_._965) and 47770__SBML_DOTMSBML_DOT__peg_._963

36. Gly-Cys ABC transporters, EC 3.A.1.5.-
   H2O [cytosol] + ATP [cytosol] + Gly-Cys [extracellular] → ADP [cytosol] + Phosphate [cytosol] + H+ [cytosol] + Gly-Cys [cytosol]
   Genes: (47770__SBML_DOTMSBML_DOT__peg_._1169 or 47770__SBML_DOTMSBML_DOT__peg_._758) or (47770__SBML_DOTMSBML_DOT__peg_._1167 or 47770__SBML_DOTMSBML_DOT__peg_._756) or (47770__SBML_DOTMSBML_DOT__peg_._1168 or 47770__SBML_DOTMSBML_DOT__peg_._759) or (47770__SBML_DOTMSBML_DOT__peg_._1164 or 47770__SBML_DOTMSBML_DOT__peg_._1760 or 47770__SBML_DOTMSBML_DOT__peg_._642 or 47770__SBML_DOTMSBML_DOT__peg_._691 or 47770__SBML_DOTMSBML_DOT__peg_._692 or 47770__SBML_DOTMSBML_DOT__peg_._728 or 47770__SBML_DOTMSBML_DOT__peg_._754 or 47770__SBML_DOTMSBML_DOT__peg_._755 or 47770__SBML_DOTMSBML_DOT__peg_._913)

37. Xanthine ion-coupled transport, EC 2.A.40.-.-
   H+ [extracellular] + XAN [extracellular] ⇌ H+ [cytosol] + XAN [cytosol]
   Genes: 47770__SBML_DOTMSBML_DOT__peg_._1199

38. oligopeptide-transporting ATPase, EC 3.6.3.23, 3.A.1.5.-
   H2O [cytosol] + ATP [cytosol] + Gly-Gln [extracellular] → ADP [cytosol] + Phosphate [cytosol] + H+ [cytosol] + Gly-Gln [cytosol]
   Genes: (47770__SBML_DOTMSBML_DOT__peg_._1169 or 47770__SBML_DOTMSBML_DOT__peg_._758) or (47770__SBML_DOTMSBML_DOT__peg_._1167 or 47770__SBML_DOTMSBML_DOT__peg_._756) or (47770__SBML_DOTMSBML_DOT__peg_._1168 or 47770__SBML_DOTMSBML_DOT__peg_._759) or (47770__SBML_DOTMSBML_DOT__peg_._1164 or 47770__SBML_DOTMSBML_DOT__peg_._1760 or 47770__SBML_DOTMSBML_DOT__peg_._642 or 47770__SBML_DOTMSBML_DOT__peg_._691 or 47770__SBML_DOTMSBML_DOT__peg_._692 or 47770__SBML_DOTMSBML_DOT__peg_._728 or 47770__SBML_DOTMSBML_DOT__peg_._754 or 47770__SBML_DOTMSBML_DOT__peg_._755 or 47770__SBML_DOTMSBML_DOT__peg_._913)

39. riboflavin transport in via proton symport
   H+ [extracellular] + Riboflavin [extracellular] ⇌ H+ [cytosol] + Riboflavin [cytosol]
   Genes: 47770__SBML_DOTMSBML_DOT__peg_._480

40. ATP phosphohydrolase (disaccharide-importing), EC 3.6.3.18
   H2O [cytosol] + ATP [cytosol] + Amylotriose [extracellular] → ADP [cytosol] + Phosphate [cytosol] + H+ [cytosol] + Amylotriose [cytosol]
   Genes: 47770__SBML_DOTMSBML_DOT__peg_._194

41. D-alanine transport via proton symport, EC 2.A.3.1.-
   H+ [extracellular] + D-Alanine [extracellular] ⇌ H+ [cytosol] + D-Alanine [cytosol]
   Genes: (47770__SBML_DOTMSBML_DOT__peg_._157 or 47770__SBML_DOTMSBML_DOT__peg_._300 or 47770__SBML_DOTMSBML_DOT__peg_._301) or (47770__SBML_DOTMSBML_DOT__peg_._157 or 47770__SBML_DOTMSBML_DOT__peg_._300 or 47770__SBML_DOTMSBML_DOT__peg_._301)

42. Na+/malate symporter
   L-Malate [extracellular] + Na+ [extracellular] ⇌ L-Malate [cytosol] + Na+ [cytosol]
   Genes: 47770__SBML_DOTMSBML_DOT__peg_._1732

43. Maltose permease MAL31, EC 2.A.56.-.-
   H+ [extracellular] + L-Malate [extracellular] ⇌ H+ [cytosol] + L-Malate [cytosol]
   Genes: 47770__SBML_DOTMSBML_DOT__peg_._1732

44. Maltose-ABC transport, EC 3.6.3.18, 3.6.3.19, 3.A.1.1.-
   H2O [cytosol] + ATP [cytosol] + Maltose [extracellular] → ADP [cytosol] + Phosphate [cytosol] + H+ [cytosol] + Maltose [cytosol]
   Genes: 47770__SBML_DOTMSBML_DOT__peg_._194

45. Gly-Try ABC transporters, EC 3.A.1.5.-
   H2O [cytosol] + ATP [cytosol] + Gly-Tyr [extracellular] → ADP [cytosol] + Phosphate [cytosol] + H+ [cytosol] + Gly-Tyr [cytosol]
   Genes: (47770__SBML_DOTMSBML_DOT__peg_._1169 or 47770__SBML_DOTMSBML_DOT__peg_._758) or (47770__SBML_DOTMSBML_DOT__peg_._1167 or 47770__SBML_DOTMSBML_DOT__peg_._756) or (47770__SBML_DOTMSBML_DOT__peg_._1168 or 47770__SBML_DOTMSBML_DOT__peg_._759) or (47770__SBML_DOTMSBML_DOT__peg_._1164 or 47770__SBML_DOTMSBML_DOT__peg_._1760 or 47770__SBML_DOTMSBML_DOT__peg_._642 or 47770__SBML_DOTMSBML_DOT__peg_._691 or 47770__SBML_DOTMSBML_DOT__peg_._692 or 47770__SBML_DOTMSBML_DOT__peg_._728 or 47770__SBML_DOTMSBML_DOT__peg_._754 or 47770__SBML_DOTMSBML_DOT__peg_._755 or 47770__SBML_DOTMSBML_DOT__peg_._913)

46. ATP phosphohydrolase (ferric-ion-transporting), EC 3.6.3.30, 7.2.2.e
   H2O [cytosol] + ATP [cytosol] + fe3 [extracellular] → ADP [cytosol] + Phosphate [cytosol] + H+ [cytosol] + fe3 [cytosol]

47. Proton sodium antiport
   H+ [cytosol] + Na+ [extracellular] ⇌ H+ [extracellular] + Na+ [cytosol]
   Genes: 47770__SBML_DOTMSBML_DOT__peg_._1916 or 47770__SBML_DOTMSBML_DOT__peg_._1916

48. cobalt transport in/out via permease (no H+)
   Co2+ [cytosol] ⇌ Co2+ [extracellular]
   Genes: 47770__SBML_DOTMSBML_DOT__peg_._1784

49. L-methionine S-oxide transport via ABC system
   H2O [cytosol] + ATP [cytosol] + L-Methionine S-oxide [extracellular] → ADP [cytosol] + Phosphate [cytosol] + H+ [cytosol] + L-Methionine S-oxide [cytosol]
   Genes: (47770__SBML_DOTMSBML_DOT__peg_._909 or 47770__SBML_DOTMSBML_DOT__peg_._965) and 47770__SBML_DOTMSBML_DOT__peg_._963

50. Transport of a-ketoglutarate, extracellular, EC 2.A.1.6.-
   2-Oxoglutarate [extracellular] + H+ [extracellular] ⇌ 2-Oxoglutarate [cytosol] + H+ [cytosol]
   Genes: 47770__SBML_DOTMSBML_DOT__peg_._1732

51. Mercury (Hg+2) ABC transporter
   H2O [cytosol] + ATP [cytosol] + Hg2+ [cytosol] → ADP [cytosol] + Phosphate [cytosol] + H+ [cytosol] + Hg2+ [extracellular]
   Genes: 47770__SBML_DOTMSBML_DOT__peg_._1107 or 47770__SBML_DOTMSBML_DOT__peg_._1141 or 47770__SBML_DOTMSBML_DOT__peg_._463

52. oligopeptide-transporting ATPase, EC 3.6.3.23, 3.A.1.5.-
   H2O [cytosol] + ATP [cytosol] + Ala-Leu [extracellular] → ADP [cytosol] + Phosphate [cytosol] + H+ [cytosol] + Ala-Leu [cytosol]
   Genes: (47770__SBML_DOTMSBML_DOT__peg_._1169 or 47770__SBML_DOTMSBML_DOT__peg_._758) or (47770__SBML_DOTMSBML_DOT__peg_._1167 or 47770__SBML_DOTMSBML_DOT__peg_._756) or (47770__SBML_DOTMSBML_DOT__peg_._1168 or 47770__SBML_DOTMSBML_DOT__peg_._759) or (47770__SBML_DOTMSBML_DOT__peg_._1164 or 47770__SBML_DOTMSBML_DOT__peg_._1760 or 47770__SBML_DOTMSBML_DOT__peg_._642 or 47770__SBML_DOTMSBML_DOT__peg_._691 or 47770__SBML_DOTMSBML_DOT__peg_._692 or 47770__SBML_DOTMSBML_DOT__peg_._728 or 47770__SBML_DOTMSBML_DOT__peg_._754 or 47770__SBML_DOTMSBML_DOT__peg_._755 or 47770__SBML_DOTMSBML_DOT__peg_._913)

53. oligopeptide-transporting ATPase, EC 3.6.3.23
   H2O [cytosol] + ATP [cytosol] + gly-asp-L [extracellular] → ADP [cytosol] + Phosphate [cytosol] + H+ [cytosol] + gly-asp-L [cytosol]
   Genes: (47770__SBML_DOTMSBML_DOT__peg_._1169 or 47770__SBML_DOTMSBML_DOT__peg_._758) or (47770__SBML_DOTMSBML_DOT__peg_._1167 or 47770__SBML_DOTMSBML_DOT__peg_._756) or (47770__SBML_DOTMSBML_DOT__peg_._1168 or 47770__SBML_DOTMSBML_DOT__peg_._759) or (47770__SBML_DOTMSBML_DOT__peg_._1164 or 47770__SBML_DOTMSBML_DOT__peg_._1760 or 47770__SBML_DOTMSBML_DOT__peg_._642 or 47770__SBML_DOTMSBML_DOT__peg_._691 or 47770__SBML_DOTMSBML_DOT__peg_._692 or 47770__SBML_DOTMSBML_DOT__peg_._728 or 47770__SBML_DOTMSBML_DOT__peg_._754 or 47770__SBML_DOTMSBML_DOT__peg_._755 or 47770__SBML_DOTMSBML_DOT__peg_._913)

54. cytochrome oxidase bd (menaquinol-8: 2 protons)
   0.5 O2 [cytosol] + 2 H+ [cytosol] + Menaquinol 8 [cytosol] → H2O [cytosol] + 2 H+ [extracellular] + Menaquinone 8 [cytosol]
   Genes: 47770__SBML_DOTMSBML_DOT__peg_._833 or 47770__SBML_DOTMSBML_DOT__peg_._834

55. Hypoxanthine ion-coupled transport
   H+ [extracellular] + HYXN [extracellular] ⇌ H+ [cytosol] + HYXN [cytosol]
   Genes: 47770__SBML_DOTMSBML_DOT__peg_._1938 or 47770__SBML_DOTMSBML_DOT__peg_._1944

56. Dipeptide transport via ABC system (gly-pro-L), EC 3.A.1.5.-
   H2O [cytosol] + ATP [cytosol] + gly-pro-L [extracellular] → ADP [cytosol] + Phosphate [cytosol] + H+ [cytosol] + gly-pro-L [cytosol]
   Genes: (47770__SBML_DOTMSBML_DOT__peg_._1169 or 47770__SBML_DOTMSBML_DOT__peg_._758) or (47770__SBML_DOTMSBML_DOT__peg_._1167 or 47770__SBML_DOTMSBML_DOT__peg_._756) or (47770__SBML_DOTMSBML_DOT__peg_._1168 or 47770__SBML_DOTMSBML_DOT__peg_._759) or (47770__SBML_DOTMSBML_DOT__peg_._1164 or 47770__SBML_DOTMSBML_DOT__peg_._1760 or 47770__SBML_DOTMSBML_DOT__peg_._642 or 47770__SBML_DOTMSBML_DOT__peg_._691 or 47770__SBML_DOTMSBML_DOT__peg_._692 or 47770__SBML_DOTMSBML_DOT__peg_._728 or 47770__SBML_DOTMSBML_DOT__peg_._754 or 47770__SBML_DOTMSBML_DOT__peg_._755 or 47770__SBML_DOTMSBML_DOT__peg_._913)

57. maltohexaose transport via ABC system
   H2O [cytosol] + ATP [cytosol] + Maltohexaose [extracellular] → ADP [cytosol] + Phosphate [cytosol] + H+ [cytosol] + Maltohexaose [cytosol]
   Genes: 47770__SBML_DOTMSBML_DOT__peg_._194

58. Gly-Leu ABC transporters, EC 3.A.1.5.-
   H2O [cytosol] + ATP [cytosol] + Gly-Leu [extracellular] → ADP [cytosol] + Phosphate [cytosol] + H+ [cytosol] + Gly-Leu [cytosol]
   Genes: (47770__SBML_DOTMSBML_DOT__peg_._1169 or 47770__SBML_DOTMSBML_DOT__peg_._758) or (47770__SBML_DOTMSBML_DOT__peg_._1167 or 47770__SBML_DOTMSBML_DOT__peg_._756) or (47770__SBML_DOTMSBML_DOT__peg_._1168 or 47770__SBML_DOTMSBML_DOT__peg_._759) or (47770__SBML_DOTMSBML_DOT__peg_._1164 or 47770__SBML_DOTMSBML_DOT__peg_._1760 or 47770__SBML_DOTMSBML_DOT__peg_._642 or 47770__SBML_DOTMSBML_DOT__peg_._691 or 47770__SBML_DOTMSBML_DOT__peg_._692 or 47770__SBML_DOTMSBML_DOT__peg_._728 or 47770__SBML_DOTMSBML_DOT__peg_._754 or 47770__SBML_DOTMSBML_DOT__peg_._755 or 47770__SBML_DOTMSBML_DOT__peg_._913)

59. O2 transport via diffusion
   O2 [extracellular] ⇌ O2 [cytosol]

60. Dipeptide transport via ABC system (gly-glu)
   H2O [cytosol] + ATP [cytosol] + gly-glu-L [extracellular] → ADP [cytosol] + Phosphate [cytosol] + H+ [cytosol] + gly-glu-L [cytosol]
   Genes: (47770__SBML_DOTMSBML_DOT__peg_._1169 or 47770__SBML_DOTMSBML_DOT__peg_._758) or (47770__SBML_DOTMSBML_DOT__peg_._1167 or 47770__SBML_DOTMSBML_DOT__peg_._756) or (47770__SBML_DOTMSBML_DOT__peg_._1168 or 47770__SBML_DOTMSBML_DOT__peg_._759) or (47770__SBML_DOTMSBML_DOT__peg_._1164 or 47770__SBML_DOTMSBML_DOT__peg_._1760 or 47770__SBML_DOTMSBML_DOT__peg_._642 or 47770__SBML_DOTMSBML_DOT__peg_._691 or 47770__SBML_DOTMSBML_DOT__peg_._692 or 47770__SBML_DOTMSBML_DOT__peg_._728 or 47770__SBML_DOTMSBML_DOT__peg_._754 or 47770__SBML_DOTMSBML_DOT__peg_._755 or 47770__SBML_DOTMSBML_DOT__peg_._913)

61. oligopeptide-transporting ATPase, EC 3.6.3.23, 3.A.1.5.-
   H2O [cytosol] + ATP [cytosol] + Ala-Gln [extracellular] → ADP [cytosol] + Phosphate [cytosol] + H+ [cytosol] + Ala-Gln [cytosol]
   Genes: (47770__SBML_DOTMSBML_DOT__peg_._1169 or 47770__SBML_DOTMSBML_DOT__peg_._758) or (47770__SBML_DOTMSBML_DOT__peg_._1167 or 47770__SBML_DOTMSBML_DOT__peg_._756) or (47770__SBML_DOTMSBML_DOT__peg_._1168 or 47770__SBML_DOTMSBML_DOT__peg_._759) or (47770__SBML_DOTMSBML_DOT__peg_._1164 or 47770__SBML_DOTMSBML_DOT__peg_._1760 or 47770__SBML_DOTMSBML_DOT__peg_._642 or 47770__SBML_DOTMSBML_DOT__peg_._691 or 47770__SBML_DOTMSBML_DOT__peg_._692 or 47770__SBML_DOTMSBML_DOT__peg_._728 or 47770__SBML_DOTMSBML_DOT__peg_._754 or 47770__SBML_DOTMSBML_DOT__peg_._755 or 47770__SBML_DOTMSBML_DOT__peg_._913)

62. Uracil permease, EC 2.A.40.-.-
   H+ [extracellular] + Uracil [extracellular] ⇌ H+ [cytosol] + Uracil [cytosol]
   Genes: 47770__SBML_DOTMSBML_DOT__peg_._1361

63. ATP phosphohydrolase (polar-amino-acid-importing), EC 3.6.3.21, 7.4.2.1
   H2O [cytosol] + ATP [cytosol] + L-Glutamine [extracellular] → ADP [cytosol] + Phosphate [cytosol] + L-Glutamine [cytosol] + H+ [cytosol]
   Genes: 47770__SBML_DOTMSBML_DOT__peg_._1382

64. Dipeptide transport via ABC system (met-ala), EC 3.A.1.5.-
   H2O [cytosol] + ATP [cytosol] + met-L-ala-L [extracellular] → ADP [cytosol] + Phosphate [cytosol] + H+ [cytosol] + met-L-ala-L [cytosol]
   Genes: (47770__SBML_DOTMSBML_DOT__peg_._1169 or 47770__SBML_DOTMSBML_DOT__peg_._758) or (47770__SBML_DOTMSBML_DOT__peg_._1167 or 47770__SBML_DOTMSBML_DOT__peg_._756) or (47770__SBML_DOTMSBML_DOT__peg_._1168 or 47770__SBML_DOTMSBML_DOT__peg_._759) or (47770__SBML_DOTMSBML_DOT__peg_._1164 or 47770__SBML_DOTMSBML_DOT__peg_._1760 or 47770__SBML_DOTMSBML_DOT__peg_._642 or 47770__SBML_DOTMSBML_DOT__peg_._691 or 47770__SBML_DOTMSBML_DOT__peg_._692 or 47770__SBML_DOTMSBML_DOT__peg_._728 or 47770__SBML_DOTMSBML_DOT__peg_._754 or 47770__SBML_DOTMSBML_DOT__peg_._755 or 47770__SBML_DOTMSBML_DOT__peg_._913)

65. Dipeptide transport via ABC system (gly-asn), EC 3.A.1.5.-
   H2O [cytosol] + ATP [cytosol] + gly-asn-L [extracellular] → ADP [cytosol] + Phosphate [cytosol] + H+ [cytosol] + gly-asn-L [cytosol]
   Genes: (47770__SBML_DOTMSBML_DOT__peg_._1169 or 47770__SBML_DOTMSBML_DOT__peg_._758) or (47770__SBML_DOTMSBML_DOT__peg_._1167 or 47770__SBML_DOTMSBML_DOT__peg_._756) or (47770__SBML_DOTMSBML_DOT__peg_._1168 or 47770__SBML_DOTMSBML_DOT__peg_._759) or (47770__SBML_DOTMSBML_DOT__peg_._1164 or 47770__SBML_DOTMSBML_DOT__peg_._1760 or 47770__SBML_DOTMSBML_DOT__peg_._642 or 47770__SBML_DOTMSBML_DOT__peg_._691 or 47770__SBML_DOTMSBML_DOT__peg_._692 or 47770__SBML_DOTMSBML_DOT__peg_._728 or 47770__SBML_DOTMSBML_DOT__peg_._754 or 47770__SBML_DOTMSBML_DOT__peg_._755 or 47770__SBML_DOTMSBML_DOT__peg_._913)

66. Potassium uptake, EC 1.A.1.-.-
   K+ [extracellular] ⇌ K+ [cytosol]
   Genes: 47770__SBML_DOTMSBML_DOT__peg_._1886

67. oligopeptide-transporting ATPase, EC 3.6.3.23, 3.A.1.5.-
   H2O [cytosol] + ATP [cytosol] + Ala-His [extracellular] → ADP [cytosol] + Phosphate [cytosol] + H+ [cytosol] + Ala-His [cytosol]
   Genes: (47770__SBML_DOTMSBML_DOT__peg_._1169 or 47770__SBML_DOTMSBML_DOT__peg_._758) or (47770__SBML_DOTMSBML_DOT__peg_._1167 or 47770__SBML_DOTMSBML_DOT__peg_._756) or (47770__SBML_DOTMSBML_DOT__peg_._1168 or 47770__SBML_DOTMSBML_DOT__peg_._759) or (47770__SBML_DOTMSBML_DOT__peg_._1164 or 47770__SBML_DOTMSBML_DOT__peg_._1760 or 47770__SBML_DOTMSBML_DOT__peg_._642 or 47770__SBML_DOTMSBML_DOT__peg_._691 or 47770__SBML_DOTMSBML_DOT__peg_._692 or 47770__SBML_DOTMSBML_DOT__peg_._728 or 47770__SBML_DOTMSBML_DOT__peg_._754 or 47770__SBML_DOTMSBML_DOT__peg_._755 or 47770__SBML_DOTMSBML_DOT__peg_._913)

68. thiamine transport via ABC system, EC 7.6.2.p
   H2O [cytosol] + ATP [cytosol] + Thiamin [extracellular] → ADP [cytosol] + Phosphate [cytosol] + H+ [cytosol] + Thiamin [cytosol]
   Genes: 47770__SBML_DOTMSBML_DOT__peg_._276 and 47770__SBML_DOTMSBML_DOT__peg_._277

69. CO2 transporter via diffusion
   CO2 [extracellular] ⇌ CO2 [cytosol]

70. spermidine transport via ABC system, EC 3.6.3.31
   H2O [cytosol] + ATP [cytosol] + Spermidine [extracellular] → ADP [cytosol] + Phosphate [cytosol] + H+ [cytosol] + Spermidine [cytosol]

71. ATP phosphohydrolase (polar-amino-acid-importing), EC 3.6.3.21
   H2O [cytosol] + ATP [cytosol] + L-Lysine [extracellular] → ADP [cytosol] + Phosphate [cytosol] + L-Lysine [cytosol] + H+ [cytosol]

72. Dephospho-CoA transporter
   2 H+ [extracellular] + Dephospho-CoA [extracellular] → 2 H+ [cytosol] + Dephospho-CoA [cytosol]

73. Menaquinone transport
   Menaquinone 7 [extracellular] → Menaquinone 7 [cytosol]

74. manganese transport in via proton symport, EC 2.A.55.-.-
   Mn2+ [extracellular] + H+ [extracellular] → Mn2+ [cytosol] + H+ [cytosol]

75. Cobinamide transport via ABC system, EC 7.6.2.g
   H2O [cytosol] + ATP [cytosol] + Cobinamide [extracellular] → ADP [cytosol] + Phosphate [cytosol] + H+ [cytosol] + Cobinamide [cytosol]

76. folate transport via proton simport
   H+ [extracellular] + Folate [extracellular] → H+ [cytosol] + Folate [cytosol]

77. Heme transport via ABC system
   H2O [cytosol] + ATP [cytosol] + Heme [extracellular] → ADP [cytosol] + Phosphate [cytosol] + Heme [cytosol] + H+ [cytosol]

78. nonpolar-amino-acid-transporting ATPase, EC 3.6.3.22
   H2O [cytosol] + ATP [cytosol] + L-Valine [extracellular] → ADP [cytosol] + Phosphate [cytosol] + H+ [cytosol] + L-Valine [cytosol]

79. Guanosine ion-coupled transport
   H+ [extracellular] + Guanosine [extracellular] → H+ [cytosol] + Guanosine [cytosol]

80. chlorideion transport out via diffusion
   Cl- [extracellular] → Cl- [cytosol]

81. M-diaminopimelic acid ABC transport, EC 7.4.2.-
   H2O [cytosol] + ATP [cytosol] + meso-2,6-Diaminopimelate [extracellular] → ADP [cytosol] + Phosphate [cytosol] + H+ [cytosol] + meso-2,6-Diaminopimelate [cytosol]

82. calcium transport in/out via proton antiporter, EC 2.A.19.-.-
   Ca2+ [extracellular] + H+ [cytosol] → Ca2+ [cytosol] + H+ [extracellular]

83. Octadecanoate transport via proton symport
   H+ [extracellular] + ocdca [extracellular] → H+ [cytosol] + ocdca [cytosol]

84. sulfate transport in via proton symport, EC 2.A.53.-.-
   Sulfate [extracellular] + H+ [extracellular] → Sulfate [cytosol] + H+ [cytosol]

85. putrescine transport via ABC system, EC 3.6.3.31
   H2O [cytosol] + ATP [cytosol] + Putrescine [extracellular] → ADP [cytosol] + Phosphate [cytosol] + H+ [cytosol] + Putrescine [cytosol]

86. L-tryptophan transport in via proton symport, EC 2.A.3.1.-
   L-Tryptophan [extracellular] + H+ [extracellular] → L-Tryptophan [cytosol] + H+ [cytosol]

87. nonpolar-amino-acid-transporting ATPase, EC 3.6.3.22
   H2O [cytosol] + ATP [cytosol] + L-Isoleucine [extracellular] → ADP [cytosol] + Phosphate [cytosol] + H+ [cytosol] + L-Isoleucine [cytosol]

88. NADP transporter
   NADP [extracellular] → NADP [cytosol]

89. ATP phosphohydrolase (polar-amino-acid-importing), EC 3.6.3.21, 3.A.1.3.-
   H2O [cytosol] + ATP [cytosol] + L-Arginine [extracellular] → ADP [cytosol] + Phosphate [cytosol] + L-Arginine [cytosol] + H+ [cytosol]

90. CoA transporter
   CoA [extracellular] → CoA [cytosol]

91. Copper transport via ABC system
   H2O [cytosol] + ATP [cytosol] + Cu2+ [extracellular] → ADP [cytosol] + Phosphate [cytosol] + Cu2+ [cytosol] + H+ [cytosol]
   Genes: 47770__SBML_DOTMSBML_DOT__peg_._1107 or 47770__SBML_DOTMSBML_DOT__peg_._1141 or 47770__SBML_DOTMSBML_DOT__peg_._463

92. Copper-transporting ATPase, EC 3.6.3.-, 3.6.3.4, 3.A.3.-.-
   H2O [cytosol] + ATP [cytosol] + Cu2+ [cytosol] → ADP [cytosol] + Phosphate [cytosol] + Cu2+ [extracellular] + H+ [cytosol]
   Genes: 47770__SBML_DOTMSBML_DOT__peg_._1107 or 47770__SBML_DOTMSBML_DOT__peg_._1141 or 47770__SBML_DOTMSBML_DOT__peg_._463

93. Mg2+-importing ATPase, EC 3.6.3.2, 7.2.2.m
   H2O [cytosol] + ATP [cytosol] + Mg [extracellular] → ADP [cytosol] + Phosphate [cytosol] + H+ [cytosol] + Mg [cytosol]

94. magnesium transport in/out via permease (no H+), EC 1.A.35.-.-
   Mg [cytosol] ⇌ Mg [extracellular]
   Genes: 47770__SBML_DOTMSBML_DOT__peg_._1784